Glycerolipid metabolism - Haemophilus influenzae 86-028NP (nontypeable)
KEGG pathway hit00561
Organism: Haemophilus influenzae 86-028NP (nontypeable) (Prokaryotes > Bacteria > other Gammaproteobacteria > Haemophilus)
Derived from the reference map by orthology, which does not show that the pathway is active here.
Class: Metabolism > Lipid metabolism

Reactions
- sn-Glycerol 3-phosphate => 1-Acyl-sn-glycerol 3-phosphate. sn-Glycerol 3-phosphate + Acyl-CoA <=> 1-Acyl-sn-glycerol 3-phosphate + CoA (R00851, EC 2.3.1.15). Catalysed by glycerol-3-phosphate O-acyltransferase: plsB (NTHI0904).
- 1-Acyl-sn-glycerol 3-phosphate => Phosphatidate. Phosphatidate + CoA <=> 1-Acyl-sn-glycerol 3-phosphate + Acyl-CoA (R02241, EC 2.3.1.51). Catalysed by 1-acyl-sn-glycerol-3-phosphate acyltransferase: plsC (NTHI0891).
- Glycerol => sn-Glycerol 3-phosphate. ATP + Glycerol <=> ADP + sn-Glycerol 3-phosphate (R00847, EC 2.7.1.30). Catalysed by glycerol kinase: glpK (NTHI0813).
- Acyl phosphate + sn-Glycerol 3-phosphate => 1-Acyl-sn-glycerol 3-phosphate. Acyl phosphate + sn-Glycerol 3-phosphate <=> 1-Acyl-sn-glycerol 3-phosphate + Orthophosphate (R12241, EC 2.3.1.275). Catalysed by acyl phosphate:glycerol-3-phosphate acyltransferase: NTHI0373.
- 1,2-Diacyl-sn-glycerol => Phosphatidate. ATP + 1,2-Diacyl-sn-glycerol <=> ADP + Phosphatidate (R02240, EC 2.7.1.107). Catalysed by diacylglycerol kinase (ATP): dgkA (NTHI0453).
- D-Glycerate => 2-Phospho-D-glycerate. D-Glycerate + ATP <=> 2-Phospho-D-glycerate + ADP (R08572, EC 2.7.1.165). Catalysed by glycerate 2-kinase: grk (NTHI0169).
